Benzoate degradation in Anabaena sp. 90
Subsystem of Path2Models BMID000000142207, a genome-scale metabolic model of Anabaena sp. 90. It holds 1 reaction and 1 gene.
The model assigns no subsystems; reactions are grouped by the KEGG pathway of their KEGG reaction, so a group may be only a fragment of its pathway. Arrows are two-way because the pipeline did not curate directions.

- (3E)-2-oxohex-3-enedioate <=> (3E)-2-oxohex-3-enedioate in the intracellular. R03966 (EC 5.3.2.-, 5.3.2.6), encoded by ANA_C11462.